# Metabolic pathways - Pseudopedobacter saltans (part 6 of 7)
KEGG pathway psn01100
Organism: Pseudopedobacter saltans (Prokaryotes > Bacteria > Bacteroidota > Pseudopedobacter)
Projected from a reference pathway through KEGG orthologs, so not all of it need apply to this organism.

[Further reactions]
- Adenosine <=> Adenine. Adenosine + Orthophosphate <=> Adenine + alpha-D-Ribose 1-phosphate (R01561, EC 2.4.2.1). Catalysed by purine-nucleoside phosphorylase: Pedsa_1335.
- AMP <=> Adenine. AMP + Diphosphate <=> Adenine + 5-Phospho-alpha-D-ribose 1-diphosphate (R00190, EC 2.4.2.7). Catalysed by adenine phosphoribosyltransferase: Pedsa_2275.
- dATP <=> dADP. dATP + Pyruvate <=> dADP + Phosphoenolpyruvate (R01138, EC 2.7.1.40). Catalysed by pyruvate kinase: Pedsa_2759.
- dADP <=> dAMP. ATP + dAMP <=> ADP + dADP (R01547, EC 2.7.4.3). Catalysed by adenylate kinase: Pedsa_2338.
- dAMP <=> Deoxyadenosine. dAMP + H2O <=> Deoxyadenosine + Orthophosphate (R02088, EC 3.1.3.5). Catalysed by 5'/3'-nucleotidase: Pedsa_0276, 5'-nucleotidase.
- Deoxyadenosine <=> Adenine. Deoxyadenosine + Orthophosphate <=> Adenine + 2-Deoxy-D-ribose 1-phosphate (R02557, EC 2.4.2.1). Catalysed by purine-nucleoside phosphorylase: Pedsa_1335.
- dAMP <=> Deoxyadenosine. ATP + Deoxyadenosine <=> ADP + dAMP (R02089, EC 2.7.1.76). Catalysed by deoxyadenosine/deoxycytidine kinase: Pedsa_0621.
- L-Methionine <=> L-Methionine S-oxide. L-Methionine + Thioredoxin disulfide + H2O <=> L-Methionine S-oxide + Thioredoxin (R02025, EC 1.8.4.14). Catalysed by L-methionine (R)-S-oxide reductase: Pedsa_1018.
- Cob(I)yrinate a,c diamide <=> Adenosyl cobyrinate a,c diamide. Cob(I)yrinate a,c diamide + ATP <=> Adenosyl cobyrinate a,c diamide + Triphosphate (R05220, EC 2.5.1.17). Catalysed by cob(I)alamin adenosyltransferase: Pedsa_0626.
- 1-(5'-Phosphoribosyl)-5-amino-4-imidazolecarboxamide <=> 5-Amino-4-imidazolecarboxyamide. 1-(5'-Phosphoribosyl)-5-amino-4-imidazolecarboxamide + Diphosphate <=> 5-Amino-4-imidazolecarboxyamide + 5-Phospho-alpha-D-ribose 1-diphosphate (R04378, EC 2.4.2.7). Catalysed by adenine phosphoribosyltransferase: Pedsa_2275.
- Hypoxanthine <=> Deoxyinosine. Deoxyinosine + Orthophosphate <=> Hypoxanthine + 2-Deoxy-D-ribose 1-phosphate (R02748, EC 2.4.2.1). Catalysed by purine-nucleoside phosphorylase: Pedsa_1335.
- IMP <=> Hypoxanthine. IMP + Diphosphate <=> Hypoxanthine + 5-Phospho-alpha-D-ribose 1-diphosphate (R01132, EC 2.4.2.8). Catalysed by hypoxanthine phosphoribosyltransferase: Pedsa_3015.
- Dimethylallyl diphosphate <=> tRNA containing 6-isopentenyladenosine. Dimethylallyl diphosphate + tRNA adenine <=> Diphosphate + tRNA containing 6-isopentenyladenosine (R01122, EC 2.5.1.75). Catalysed by tRNA dimethylallyltransferase: Pedsa_2261.
- 3-Methyl-2-oxobutanoic acid <=> L-Valine. L-Valine + H2O + NAD+ <=> 3-Methyl-2-oxobutanoic acid + Ammonia + NADH + H+ (R01434, EC 1.4.1.9). Catalysed by leucine dehydrogenase: Pedsa_2085.
- (S)-3-Methyl-2-oxopentanoic acid <=> L-Isoleucine. L-Isoleucine + NAD+ + H2O <=> (S)-3-Methyl-2-oxopentanoic acid + Ammonia + NADH + H+ (R02196, EC 1.4.1.9). Catalysed by leucine dehydrogenase: Pedsa_2085.
- alpha-D-Glucose <=> D-Fructose (R00878, EC 5.3.1.5). Catalysed by xylose isomerase: Pedsa_3343.
- D-Fructose <=> D-Fructose 6-phosphate. ATP + D-Fructose <=> ADP + D-Fructose 6-phosphate (R00760, EC 2.7.1.4). Catalysed by fructokinase: Pedsa_2431.
- D-Fructose 1-phosphate <=> Glycerone phosphate. D-Fructose 1-phosphate <=> Glycerone phosphate + D-Glyceraldehyde (R02568, EC 4.1.2.13). Catalysed by fructose-bisphosphate aldolase, class II: Pedsa_2049.
- alpha-D-Glucose <=> beta-D-Glucose (R01602, EC 5.1.3.3). Catalysed by aldose 1-epimerase: Pedsa_3061, Pedsa_3430, Pedsa_3431.
- beta-D-Glucose <=> beta-D-Glucose 6-phosphate. ATP + beta-D-Glucose <=> ADP + beta-D-Glucose 6-phosphate (R01600, EC 2.7.1.2). Catalysed by glucokinase: Pedsa_1808.
- beta-D-Glucose <=> beta-D-Glucose 6-phosphate. Polyphosphate + beta-D-Glucose <=> Polyphosphate + beta-D-Glucose 6-phosphate (R02187, EC 2.7.1.63). Catalysed by polyphosphate glucokinase: Pedsa_2853.
- CTP <=> CMP. CTP + H2O <=> CMP + Diphosphate (R00515, EC 3.6.1.-). Catalysed by nucleoside triphosphate pyrophosphatase: Pedsa_0662.
- CMP <=> Cytidine. CMP + H2O <=> Cytidine + Orthophosphate (R00511, EC 3.1.3.5). Catalysed by 5'/3'-nucleotidase: Pedsa_0276, 5'-nucleotidase.
- CMP <=> Cytidine. ATP + Cytidine <=> ADP + CMP (R00513, EC 2.7.1.48). Catalysed by uridine kinase: Pedsa_0407.
- CMP <=> Cytidine. UTP + Cytidine <=> UDP + CMP (R00516). Catalysed by uridine kinase: Pedsa_0407.
- CMP <=> Cytidine. GTP + Cytidine <=> GDP + CMP (R00517, EC 2.7.1.48). Catalysed by uridine kinase: Pedsa_0407.
- CMP <=> Cytidine. dATP + Cytidine <=> dADP + CMP (R01548). Catalysed by uridine kinase: Pedsa_0407.
- CMP <=> Cytidine. dGTP + Cytidine <=> dGDP + CMP (R02091). Catalysed by uridine kinase: Pedsa_0407.
- CMP <=> Cytidine. dCTP + Cytidine <=> dCDP + CMP (R02371). Catalysed by uridine kinase: Pedsa_0407.
- CMP <=> Cytidine. dUTP + Cytidine <=> dUDP + CMP (R02372). Catalysed by uridine kinase: Pedsa_0407.
- CDP <=> CMP. ATP + CMP <=> ADP + CDP (R00512, EC 2.7.4.25). Catalysed by CMP/dCMP kinase: Pedsa_1910.
- dCTP <=> dUTP. dCTP + H2O <=> dUTP + Ammonia (R02325, EC 3.5.4.13). Catalysed by dCTP deaminase: Pedsa_3586.
- dUMP <=> dCMP. dCMP + H2O <=> dUMP + Ammonia (R01663, EC 3.5.4.12). Catalysed by dCMP deaminase: Pedsa_1940.
- L-Serine <=> Dehydroalanine. L-Serine <=> Dehydroalanine + H2O (R00590, EC 4.3.1.17). Catalysed by L-serine dehydratase: Pedsa_0661.
- L-Serine <=> 5,10-Methylenetetrahydromethanopterin. L-Serine + 5,6,7,8-Tetrahydromethanopterin <=> 5,10-Methylenetetrahydromethanopterin + Glycine + H2O (R09099, EC 2.1.2.1). Catalysed by glycine hydroxymethyltransferase: Pedsa_3259.
- Chitin <=> N-Acetyl-D-glucosamine. Chitin + H2O <=> N-Acetyl-D-glucosamine + Chitin (R01206, EC 3.2.1.14). Catalysed by chitinase: Pedsa_3321.
- N-Acetyl-D-glucosamine <=> N-Acetyl-D-mannosamine (R01207, EC 5.1.3.8). Catalysed by N-acylglucosamine 2-epimerase: Pedsa_0026, Pedsa_0685.
- Chitin <=> Chitobiose. Chitin + H2O <=> Chitobiose + Chitin (R02334, EC 3.2.1.14). Catalysed by chitinase: Pedsa_3321.
- Chitobiose <=> N-Acetyl-D-glucosamine. Chitobiose + H2O <=> 2 N-Acetyl-D-glucosamine (R00022, EC 3.2.1.52). Catalysed by beta-N-acetylhexosaminidase: Pedsa_1861, Pedsa_2834; hexosaminidase: Pedsa_0017, Pedsa_0047, Pedsa_0566, Pedsa_1513, Pedsa_1523, Pedsa_2384, Pedsa_3103.
- Uroporphyrinogen I <=> Coproporphyrinogen I. Uroporphyrinogen I <=> Coproporphyrinogen I + 4 CO2 (R04972, EC 4.1.1.37). Catalysed by uroporphyrinogen decarboxylase: Pedsa_0228.
- Heme <=> Heme O. Heme + H2O + trans,trans-Farnesyl diphosphate <=> Heme O + Diphosphate (R07411, EC 2.5.1.141). Catalysed by heme o synthase: Pedsa_2619.
- Heme O <=> Heme A. Heme O + H2O + 2 Acceptor <=> Heme A + 2 Reduced acceptor (R07412, EC 1.17.99.9). Catalysed by heme a synthase: Pedsa_2620.
- Hydroxyproline <=> L-1-Pyrroline-3-hydroxy-5-carboxylate. Hydroxyproline + NAD+ <=> L-1-Pyrroline-3-hydroxy-5-carboxylate + NADH + H+ (R03291, EC 1.5.1.2). Catalysed by pyrroline-5-carboxylate reductase: Pedsa_3194.
- Hydroxyproline <=> L-1-Pyrroline-3-hydroxy-5-carboxylate. Hydroxyproline + NADP+ <=> L-1-Pyrroline-3-hydroxy-5-carboxylate + NADPH + H+ (R03293, EC 1.5.1.2). Catalysed by pyrroline-5-carboxylate reductase: Pedsa_3194.
- alpha-D-Ribose 1-phosphate <=> D-Ribose 5-phosphate (R01057, EC 5.4.2.2). Catalysed by phosphoglucomutase: Pedsa_1482.
- UMP <=> UTP. UTP + H2O <=> UMP + Diphosphate (R00662, EC 3.6.1.-). Catalysed by nucleoside triphosphate pyrophosphatase: Pedsa_0662.
- UMP <=> Uridine. UMP + H2O <=> Uridine + Orthophosphate (R00963, EC 3.1.3.5). Catalysed by 5'/3'-nucleotidase: Pedsa_0276, 5'-nucleotidase.
- UMP <=> Uracil. UMP + Diphosphate <=> Uracil + 5-Phospho-alpha-D-ribose 1-diphosphate (R00966, EC 2.4.2.9). Catalysed by uracil phosphoribosyltransferase: Pedsa_3210; pyrimidine operon attenuation protein / uracil phosphoribosyltransferase: Pedsa_1914, Pedsa_3676.
- UMP <=> Uridine. UTP + Uridine <=> UDP + UMP (R00967). Catalysed by uridine kinase: Pedsa_0407.
- UMP <=> Uridine. GTP + Uridine <=> GDP + UMP (R00968, EC 2.7.1.48). Catalysed by uridine kinase: Pedsa_0407.
- UMP <=> Uridine. ITP + Uridine <=> IDP + UMP (R00970). Catalysed by uridine kinase: Pedsa_0407.
- UMP <=> Uridine. dGTP + Uridine <=> dGDP + UMP (R01880). Catalysed by uridine kinase: Pedsa_0407.
- UMP <=> Uridine. dTTP + Uridine <=> dTDP + UMP (R02097). Catalysed by uridine kinase: Pedsa_0407.
- UMP <=> Uridine. dCTP + Uridine <=> dCDP + UMP (R02327). Catalysed by uridine kinase: Pedsa_0407.
- UMP <=> Uridine. dUTP + Uridine <=> dUDP + UMP (R02332). Catalysed by uridine kinase: Pedsa_0407.
- Thiamin diphosphate <=> Thiamin monophosphate. Thiamin diphosphate + H2O <=> Thiamin monophosphate + Orthophosphate (R00615, EC 3.6.1.-). Catalysed by ribosome biogenesis GTPase / thiamine phosphate phosphatase: Pedsa_3394.
- Thiamin diphosphate <=> Thiamin triphosphate. Thiamin diphosphate + ADP <=> Thiamin triphosphate + AMP (R11319, EC 2.7.4.3). Catalysed by adenylate kinase: Pedsa_2338.
- 1-Phosphatidyl-D-myo-inositol <=> Inositol 1-phosphate. 1-Phosphatidyl-D-myo-inositol + H2O <=> Inositol 1-phosphate + 1,2-Diacyl-sn-glycerol (R03332, EC 3.1.4.3). Catalysed by phospholipase C: Pedsa_3462.
- Inositol 1-phosphate <=> myo-Inositol. Inositol 1-phosphate + H2O <=> myo-Inositol + Orthophosphate (R01185, EC 3.1.3.25). Catalysed by myo-inositol-1(or 4)-monophosphatase: Pedsa_0926.
- myo-Inositol <=> 2,4,6/3,5-Pentahydroxycyclohexanone. myo-Inositol + NAD+ <=> 2,4,6/3,5-Pentahydroxycyclohexanone + NADH + H+ (R01183, EC 1.1.1.18). Catalysed by myo-inositol 2-dehydrogenase / D-chiro-inositol 1-dehydrogenase: Pedsa_1444.
- D-Tagaturonate <=> D-Fructuronate (R11624, EC 5.1.2.7). Catalysed by tagaturonate epimerase: Pedsa_2015.
- Triacylated phosphatidyl-myo-inositol monomannoside <=> Triacylated phosphatidyl-myo-inositol dimannoside. GDP-D-mannose + Triacylated phosphatidyl-myo-inositol monomannoside <=> GDP + Triacylated phosphatidyl-myo-inositol dimannoside (R12041, EC 2.4.1.346). Catalysed by phosphatidyl-myo-inositol dimannoside synthase: Pedsa_2308.
- Phosphatidyl-myo-inositol monomannoside <=> Phosphatidyl-myo-inositol dimannoside. GDP-D-mannose + Phosphatidyl-myo-inositol monomannoside <=> GDP + Phosphatidyl-myo-inositol dimannoside (R12040, EC 2.4.1.346). Catalysed by phosphatidyl-myo-inositol dimannoside synthase: Pedsa_2308.
- Menaquinone <=> Menaquinol. Menaquinone + H+ + NADH <=> Menaquinol + NAD+ (R02964, EC 1.6.5.2). Catalysed by NAD(P)H dehydrogenase (quinone): Pedsa_0619.
- 2-Polyprenyl-6-methoxy-1,4-benzoquinone <=> 2-Polyprenyl-3-methyl-6-methoxy-1,4-benzoquinone. 2-Polyprenyl-6-methoxy-1,4-benzoquinone + S-Adenosyl-L-methionine <=> 2-Polyprenyl-3-methyl-6-methoxy-1,4-benzoquinone + S-Adenosyl-L-homocysteine (R08774). Catalysed by demethylmenaquinone methyltransferase / 2-methoxy-6-polyprenyl-1,4-benzoquinol methylase: Pedsa_1965.
- Links Ubiquinol and Ubiquinone. 2 Ubiquinol + Oxygen + 4 H+ <=> 2 Ubiquinone + 2 H2O + 4 H+ (R11325, EC 7.1.1.7). Catalysed by cytochrome bd ubiquinol oxidase subunit I: Pedsa_2289; cytochrome bd ubiquinol oxidase subunit II: Pedsa_2290.
- meso-2,6-Diaminoheptanedioate <=> UDP-N-acetylmuramoyl-L-alanyl-gamma-D-glutamyl-meso-2,6-diaminopimelate. ATP + UDP-N-acetylmuramoyl-L-alanyl-D-glutamate + meso-2,6-Diaminoheptanedioate <=> ADP + Orthophosphate + UDP-N-acetylmuramoyl-L-alanyl-gamma-D-glutamyl-meso-2,6-diaminopimelate (R02788, EC 6.3.2.13). Catalysed by UDP-N-acetylmuramoyl-L-alanyl-D-glutamate--2,6-diaminopimelate ligase: Pedsa_0130.
- UDP-N-acetylmuramoyl-L-alanyl-gamma-D-glutamyl-meso-2,6-diaminopimelate <=> UDP-N-acetylmuramoyl-L-alanyl-D-glutamyl-6-carboxy-L-lysyl-D-alanyl-D-alanine. ATP + UDP-N-acetylmuramoyl-L-alanyl-gamma-D-glutamyl-meso-2,6-diaminopimelate + D-Alanyl-D-alanine <=> ADP + Orthophosphate + UDP-N-acetylmuramoyl-L-alanyl-D-glutamyl-6-carboxy-L-lysyl-D-alanyl-D-alanine (R04617, EC 6.3.2.10). Catalysed by Alr-MurF fusion protein: Pedsa_0984; UDP-N-acetylmuramoyl-tripeptide--D-alanyl-D-alanine ligase: Pedsa_2850.
- UDP-N-acetylmuramoyl-L-alanyl-D-glutamyl-6-carboxy-L-lysyl-D-alanyl-D-alanine <=> Undecaprenyl-diphospho-N-acetylmuramoyl-L-alanyl-D-glutamyl-meso-2,6-diaminopimeloyl-D-alanyl-D-alanine. UDP-N-acetylmuramoyl-L-alanyl-D-glutamyl-6-carboxy-L-lysyl-D-alanyl-D-alanine + di-trans,poly-cis-Undecaprenyl phosphate <=> UMP + Undecaprenyl-diphospho-N-acetylmuramoyl-L-alanyl-D-glutamyl-meso-2,6-diaminopimeloyl-D-alanyl-D-alanine (R05630, EC 2.7.8.13). Catalysed by phospho-N-acetylmuramoyl-pentapeptide-transferase: Pedsa_0131.
- Undecaprenyl-diphospho-N-acetylmuramoyl-L-alanyl-D-glutamyl-meso-2,6-diaminopimeloyl-D-alanyl-D-alanine <=> Undecaprenyl-diphospho-N-acetylmuramoyl-(N-acetylglucosamine)-L-alanyl-D-glutamyl-meso-2,6-diaminopimeloyl-D-alanyl-D-alanine. Undecaprenyl-diphospho-N-acetylmuramoyl-L-alanyl-D-glutamyl-meso-2,6-diaminopimeloyl-D-alanyl-D-alanine + UDP-N-acetyl-alpha-D-glucosamine <=> Undecaprenyl-diphospho-N-acetylmuramoyl-(N-acetylglucosamine)-L-alanyl-D-glutamyl-meso-2,6-diaminopimeloyl-D-alanyl-D-alanine + UDP (R05032, EC 2.4.1.227). Catalysed by UDP-N-acetylglucosamine--N-acetylmuramyl-(pentapeptide) pyrophosphoryl-undecaprenol N-acetylglucosamine transferase: Pedsa_0134.
- Sucrose <=> D-Glucose + D-Fructose. Sucrose + H2O <=> D-Fructose + D-Glucose (R00801, EC 3.2.1.20). Catalysed by alpha-glucosidase: Pedsa_0519, Pedsa_2572, Pedsa_3737.
- UDP-glucose <=> alpha,alpha'-Trehalose 6-phosphate. UDP-glucose + alpha-D-Glucose 6-phosphate <=> UDP + alpha,alpha'-Trehalose 6-phosphate (R02737, EC 2.4.1.15). Catalysed by trehalose 6-phosphate synthase/phosphatase: trehalose 6-phosphatase (Pedsa_2995).
- alpha,alpha'-Trehalose 6-phosphate <=> alpha,alpha-Trehalose. alpha,alpha'-Trehalose 6-phosphate + H2O <=> alpha,alpha-Trehalose + Orthophosphate (R02778, EC 3.1.3.12). Catalysed by trehalose 6-phosphate synthase/phosphatase: trehalose 6-phosphatase.
- Cellobiose <=> D-Glucose. Cellobiose + H2O <=> 2 D-Glucose (R00306, EC 3.2.1.21). Catalysed by beta-glucosidase: Pedsa_0103, Pedsa_0464, Pedsa_2069, Pedsa_2168, Pedsa_2585, Pedsa_3075; beta-glucosidase: Pedsa_1082.
- Cellulose <=> Cellodextrin. Cellulose + H2O <=> Cellulose + Cellodextrin (R11307, EC 3.2.1.4). Catalysed by endoglucanase: Pedsa_2638, Pedsa_3079.
- Cellodextrin <=> Cellobiose. Cellodextrin + (n-2) H2O <=> (n-2) D-Glucose + Cellobiose (R02887, EC 3.2.1.21). Catalysed by beta-glucosidase: Pedsa_0103, Pedsa_0464, Pedsa_2069, Pedsa_2168, Pedsa_2585, Pedsa_3075; beta-glucosidase: Pedsa_1082.
- Cellodextrin <=> Cellobiose (R11308, EC 3.2.1.4). Catalysed by endoglucanase: Pedsa_2638, Pedsa_3079.
- beta-D-Glucoside <=> D-Glucose. beta-D-Glucoside + H2O <=> D-Glucose + ROH (R03527, EC 3.2.1.21). Catalysed by beta-glucosidase: Pedsa_0103, Pedsa_0464, Pedsa_2069, Pedsa_2168, Pedsa_2585, Pedsa_3075; beta-glucosidase: Pedsa_1082.
- 3-Dehydro-L-gulonate <=> (4R,5S)-4,5,6-Trihydroxy-2,3-dioxohexanoate. 3-Dehydro-L-gulonate + NAD+ <=> (4R,5S)-4,5,6-Trihydroxy-2,3-dioxohexanoate + NADH + H+ (R02637, EC 1.1.1.130). Catalysed by 3-dehydro-L-gulonate 2-dehydrogenase: Pedsa_2698.
- 3-Dehydro-L-gulonate <=> (4R,5S)-4,5,6-Trihydroxy-2,3-dioxohexanoate. 3-Dehydro-L-gulonate + NADP+ <=> (4R,5S)-4,5,6-Trihydroxy-2,3-dioxohexanoate + NADPH + H+ (R02639, EC 1.1.1.130). Catalysed by 3-dehydro-L-gulonate 2-dehydrogenase: Pedsa_2698.
- L-Arabinose <=> L-Ribulose (R01761, EC 5.3.1.4). Catalysed by L-arabinose isomerase: Pedsa_0354.
- O-Succinyl-L-homoserine <=> 2-Oxobutanoate. O-Succinyl-L-homoserine + H2O <=> 2-Oxobutanoate + Succinate + Ammonia (R00999, EC 2.5.1.48). Catalysed by cystathionine gamma-synthase: Pedsa_1154.
- O-Succinyl-L-homoserine <=> L-Homocysteine. O-Succinyl-L-homoserine + Hydrogen sulfide <=> L-Homocysteine + Succinate (R01288, EC 2.5.1.48, 2.5.1.-). Catalysed by cystathionine gamma-synthase: Pedsa_1154; O-succinylhomoserine sulfhydrylase: Pedsa_0233.
- 3-Hydroxyanthranilate <=> Cinnavalininate. 2 3-Hydroxyanthranilate + 4 Oxygen <=> Cinnavalininate + 2 Superoxide + 2 Hydrogen peroxide + 2 H+ (R02670, EC 1.11.1.21, 1.11.1.6). Catalysed by catalase: Pedsa_1164; catalase-peroxidase: Pedsa_1626.
- Nicotinate D-ribonucleotide <=> Nicotinate. Nicotinate D-ribonucleotide + Diphosphate + ADP + Orthophosphate <=> Nicotinate + 5-Phospho-alpha-D-ribose 1-diphosphate + ATP + H2O + H+ (R01724, EC 6.3.4.21). Catalysed by nicotinate phosphoribosyltransferase: Pedsa_1104.
- Nicotinate D-ribonucleotide <=> Nicotinate D-ribonucleoside. Nicotinate D-ribonucleotide + H2O <=> Nicotinate D-ribonucleoside + Orthophosphate (R03346, EC 3.1.3.5). Catalysed by 5'/3'-nucleotidase: Pedsa_0276, 5'-nucleotidase.
- Nicotinate D-ribonucleoside <=> Nicotinate. Nicotinate D-ribonucleoside + Orthophosphate <=> Nicotinate + alpha-D-Ribose 1-phosphate + H+ (R02295, EC 2.4.2.1). Catalysed by purine-nucleoside phosphorylase: Pedsa_1335.
- NAD+ <=> NADP+. ATP + NAD+ <=> ADP + NADP+ (R00104, EC 2.7.1.23). Catalysed by NAD+ kinase: Pedsa_1958.
- NAD+ <=> Nicotinamide. NAD+ + Histone N6-acetyl-L-lysine + H2O <=> Nicotinamide + Histone-L-lysine + O-Acetyl-ADP-ribose + H+ (R10633, EC 2.3.1.286). Catalysed by NAD-dependent protein deacetylase/lipoamidase: Pedsa_0467.
- NAD+ <=> Nicotinamide. NAD+ + Protein N6-acetyl-L-lysine + H2O <=> Nicotinamide + Protein lysine + O-Acetyl-ADP-ribose + H+ (R10634, EC 2.3.1.286). Catalysed by NAD-dependent protein deacetylase/lipoamidase: Pedsa_0467.
- dGDP <=> dGTP. dGTP + Pyruvate <=> dGDP + Phosphoenolpyruvate (R01858, EC 2.7.1.40). Catalysed by pyruvate kinase: Pedsa_2759.
- dGDP <=> dGMP. ATP + dGMP <=> ADP + dGDP (R02090, EC 2.7.4.8). Catalysed by guanylate kinase: Pedsa_2744.
- dCDP <=> dCMP. ATP + dCMP <=> ADP + dCDP (R01665, EC 2.7.4.25). Catalysed by CMP/dCMP kinase: Pedsa_1910.
- 4-Methyl-2-oxopentanoate <=> L-Leucine. L-Leucine + H2O + NAD+ <=> 4-Methyl-2-oxopentanoate + Ammonia + NADH + H+ (R01088, EC 1.4.1.9). Catalysed by leucine dehydrogenase: Pedsa_2085.
- (Alginate)n <=> Oligouronide with 4-deoxy-alpha-L-erythro-hex-4-enopyranuronosyl group (R03706, EC 4.2.2.3). Catalysed by poly(beta-D-mannuronate) lyase: Pedsa_0631, Pedsa_0632, Pedsa_0720, Pedsa_0722, Pedsa_0729, Pedsa_3622, Pedsa_3628.
- 1,4-beta-D-Mannan <=> D-Mannose. 1,4-beta-D-Mannan + (n-1) H2O <=> n D-Mannose (R01332, EC 3.2.1.78). Catalysed by mannan endo-1,4-beta-mannosidase: Pedsa_2975.
- L-Alanine <=> Pyruvate. L-Alanine + NAD+ + H2O <=> Pyruvate + Ammonia + NADH + H+ (R00396, EC 1.4.1.1). Catalysed by alanine dehydrogenase: Pedsa_2870.
- L-Alanine <=> D-Alanine (R00401, EC 5.1.1.1). Catalysed by Alr-MurF fusion protein: Pedsa_0984.
- 2,3-Dihydroxytoluene <=> 2-Hydroxy-6-keto-2,4-heptadienoate. 2,3-Dihydroxytoluene + Oxygen <=> 2-Hydroxy-6-keto-2,4-heptadienoate (R04089, EC 1.13.11.2). Catalysed by catechol 2,3-dioxygenase: Pedsa_1466.
- Indole <=> L-Tryptophan. L-Serine + Indole <=> L-Tryptophan + H2O (R00674, EC 4.2.1.20). Catalysed by tryptophan synthase alpha chain: Pedsa_1395; tryptophan synthase beta chain: Pedsa_0536, Pedsa_1396.
- Pyridoxal phosphate <=> Pyridoxamine phosphate. Pyridoxamine phosphate + H2O + Oxygen <=> Pyridoxal phosphate + Ammonia + Hydrogen peroxide (R00277, EC 1.4.3.5). Catalysed by pyridoxamine 5'-phosphate oxidase: Pedsa_1348.
- D-Gluconic acid <=> D-Glucono-1,5-lactone. D-Glucono-1,5-lactone + H2O <=> D-Gluconic acid (R01519, EC 3.1.1.17). Catalysed by gluconolactonase: Pedsa_3386.
- D-Gluconic acid <=> 6-Phospho-D-gluconate. ATP + D-Gluconic acid <=> ADP + 6-Phospho-D-gluconate (R01737, EC 2.7.1.12). Catalysed by gluconokinase: Pedsa_0400; gluconokinase: Pedsa_2823.
- 2-Dehydro-3-deoxy-D-gluconate <=> (4S)-4,6-Dihydroxy-2,5-dioxohexanoate. 2-Dehydro-3-deoxy-D-gluconate + NAD+ <=> (4S)-4,6-Dihydroxy-2,5-dioxohexanoate + NADH + H+ (R01542, EC 1.1.1.127). Catalysed by 2-dehydro-3-deoxy-D-gluconate 5-dehydrogenase: Pedsa_2182.
- Thymidine <=> dTMP. ATP + Thymidine <=> ADP + dTMP (R01567, EC 2.7.1.21). Catalysed by thymidine kinase: Pedsa_0038.
- dTTP <=> dTMP. dTTP + H2O <=> dTMP + Diphosphate (R11323, EC 3.6.1.-). Catalysed by nucleoside triphosphate pyrophosphatase: Pedsa_0662.
- Thymidine <=> dTMP. dTMP + H2O <=> Thymidine + Orthophosphate (R01569, EC 3.1.3.5). Catalysed by 5'/3'-nucleotidase: Pedsa_0276, 5'-nucleotidase.
- 7,8-Diaminononanoate <=> 8-Amino-7-(carboxyamino)nonanoate. 7,8-Diaminononanoate + CO2 <=> 8-Amino-7-(carboxyamino)nonanoate (R12933, EC 6.3.3.3). Catalysed by dethiobiotin synthetase: Pedsa_3336.
- 3-Hydroxypimeloyl-CoA <=> 3-Oxopimeloyl-CoA. 3-Hydroxypimeloyl-CoA + NAD+ <=> 3-Oxopimeloyl-CoA + NADH + H+ (R05305, EC 1.1.1.35). Catalysed by 3-hydroxyacyl-CoA dehydrogenase: Pedsa_2594.
- 3-Oxopimeloyl-CoA <=> Glutaryl-CoA. 3-Oxopimeloyl-CoA + CoA <=> Glutaryl-CoA + Acetyl-CoA (R05586, EC 2.3.1.16). Catalysed by acetyl-CoA acyltransferase: Pedsa_2596.
- Biotin <=> Biotinyl-5'-AMP. ATP + Biotin <=> Diphosphate + Biotinyl-5'-AMP (R01074, EC 6.3.4.15). Catalysed by BirA family transcriptional regulator, biotin operon repressor / biotin---[acetyl-CoA-carboxylase] ligase: Pedsa_3002.
- Biotinyl-5'-AMP <=> Holo-[carboxylase]. Biotinyl-5'-AMP + Apo-[carboxylase] <=> AMP + Holo-[carboxylase] (R05145, EC 6.3.4.15). Catalysed by BirA family transcriptional regulator, biotin operon repressor / biotin---[acetyl-CoA-carboxylase] ligase: Pedsa_3002.
- HCO3- <=> CO2. HCO3- + H+ <=> CO2 + H2O (R10092, EC 4.2.1.1). Catalysed by carbonic anhydrase: Pedsa_0365, Pedsa_2030.
- ADP-glucose <=> alpha-Maltose 1-phosphate. ADP-glucose + D-Glucose 1-phosphate <=> ADP + alpha-Maltose 1-phosphate (R11530, EC 2.4.1.342). Catalysed by alpha-maltose-1-phosphate synthase: Pedsa_1769.
- Maltose <=> D-Glucose. Maltose + H2O <=> 2 D-Glucose (R00028, EC 3.2.1.20). Catalysed by alpha-glucosidase: Pedsa_0519, Pedsa_2572, Pedsa_3737.
- Tetrahydrobiopterin <=> 7,8-Dihydrobiopterin. Tetrahydrobiopterin + NADP+ <=> 7,8-Dihydrobiopterin + NADPH + H+ (R11765, EC 1.5.1.3). Catalysed by dihydrofolate reductase: Pedsa_2045.
- O-Acetyl-L-serine <=> S-Sulfo-L-cysteine. O-Acetyl-L-serine + Thiosulfate <=> S-Sulfo-L-cysteine + Acetate (R03132, EC 2.5.1.144). Catalysed by S-sulfo-L-cysteine synthase (O-acetyl-L-serine-dependent): Pedsa_3672.
- Naringenin 7-O-beta-D-glucoside <=> Naringin. Naringin + H2O <=> Naringenin 7-O-beta-D-glucoside + beta-L-Rhamnose (R13064, EC 3.2.1.40). Catalysed by alpha-L-rhamnosidase: Pedsa_0324, Pedsa_0468, Pedsa_2189, Pedsa_3105.
- Naringenin <=> Naringenin 7-O-beta-D-glucoside. Naringenin 7-O-beta-D-glucoside + H2O <=> Naringenin + beta-D-Glucose (R13081, EC 3.2.1.21). Catalysed by beta-glucosidase: Pedsa_0103, Pedsa_0464, Pedsa_2069, Pedsa_2168, Pedsa_2585, Pedsa_3075; beta-glucosidase: Pedsa_1082.
- (S)-4-Hydroxymandelonitrile <=> Dhurrin. Dhurrin + H2O <=> (S)-4-Hydroxymandelonitrile + beta-D-Glucose (R10035, EC 3.2.1.21). Catalysed by beta-glucosidase: Pedsa_0103, Pedsa_0464, Pedsa_2069, Pedsa_2168, Pedsa_2585, Pedsa_3075; beta-glucosidase: Pedsa_1082.
- N-Acylsphingosine <=> Glucosylceramide. Glucosylceramide + H2O <=> D-Glucose + N-Acylsphingosine (R01498, EC 3.2.1.45). Catalysed by glucosylceramidase: Pedsa_3076, Pedsa_3077, Pedsa_3078.
- Galactosylceramide <=> Sulfatide. Sulfatide + H2O <=> Galactosylceramide + Sulfate (R04856, EC 3.1.6.8). Catalysed by arylsulfatase A: Pedsa_2055.
- Reduced FMN <=> Prenylated FMNH2. Dimethylallyl phosphate + Reduced FMN <=> Prenylated FMNH2 + Orthophosphate (R11225, EC 2.5.1.129). Catalysed by flavin prenyltransferase: Pedsa_0923.
- L-Ribulose 5-phosphate <=> L-Ribulose. ATP + L-Ribulose <=> ADP + L-Ribulose 5-phosphate (R02439, EC 2.7.1.16). Catalysed by L-ribulokinase: Pedsa_0352, Pedsa_1484.
- Trimethylamine <=> Trimethylamine N-oxide. Trimethylamine + NADPH + H+ + Oxygen <=> Trimethylamine N-oxide + NADP+ + H2O (R05623, EC 1.14.13.148). Catalysed by trimethylamine monooxygenase: Pedsa_0537.
- Propanoate <=> Propanoyl-CoA. ATP + Propanoate + CoA <=> AMP + Diphosphate + Propanoyl-CoA (R00925, EC 6.2.1.1). Catalysed by acetyl-CoA synthetase: Pedsa_0274.
- Propanoate <=> Propanoyl phosphate. ATP + Propanoate <=> ADP + Propanoyl phosphate (R01353, EC 2.7.2.1). Catalysed by acetate kinase: Pedsa_1172.
- D-Tagatose 6-phosphate <=> D-Tagatose 1,6-bisphosphate. D-Tagatose 6-phosphate + ATP <=> D-Tagatose 1,6-bisphosphate + ADP (R03236, EC 2.7.1.11). Catalysed by 6-phosphofructokinase 1: Pedsa_1833, Pedsa_3001.
- D-Tagatose 6-phosphate <=> D-Tagatose 1,6-bisphosphate. CTP + D-Tagatose 6-phosphate <=> CDP + D-Tagatose 1,6-bisphosphate (R03237, EC 2.7.1.11). Catalysed by 6-phosphofructokinase 1: Pedsa_1833, Pedsa_3001.
- D-Tagatose 6-phosphate <=> D-Tagatose 1,6-bisphosphate. UTP + D-Tagatose 6-phosphate <=> UDP + D-Tagatose 1,6-bisphosphate (R03238, EC 2.7.1.11). Catalysed by 6-phosphofructokinase 1: Pedsa_1833, Pedsa_3001.
- D-Tagatose 6-phosphate <=> D-Tagatose 1,6-bisphosphate. ITP + D-Tagatose 6-phosphate <=> IDP + D-Tagatose 1,6-bisphosphate (R03239, EC 2.7.1.11). Catalysed by 6-phosphofructokinase 1: Pedsa_1833, Pedsa_3001.
- myo-Inositol 4-phosphate <=> myo-Inositol. myo-Inositol 4-phosphate + H2O <=> myo-Inositol + Orthophosphate (R01186, EC 3.1.3.25). Catalysed by myo-inositol-1(or 4)-monophosphatase: Pedsa_0926.
- Agmatine <=> N-Carbamoylputrescine. Agmatine + H2O <=> N-Carbamoylputrescine + Ammonia (R01416, EC 3.5.3.12). Catalysed by agmatine deiminase: Pedsa_1927.
- N-Carbamoylputrescine <=> Putrescine. N-Carbamoylputrescine + H2O <=> Putrescine + CO2 + Ammonia (R01152, EC 3.5.1.53). Catalysed by N-carbamoylputrescine amidase: Pedsa_1929.
- Putrescine <=> N-Acetylputrescine. Acetyl-CoA + Putrescine <=> CoA + N-Acetylputrescine (R01154, EC 2.3.1.57). Catalysed by diamine N-acetyltransferase: Pedsa_0823.
- 3'-Phosphoadenylyl sulfate <=> Adenylyl sulfate. 3'-Phosphoadenylyl sulfate + H2O <=> Adenylyl sulfate + Orthophosphate (R00508, EC 3.1.3.7). Catalysed by bifunctional oligoribonuclease and PAP phosphatase NrnA: Pedsa_3606.
- D-Galactose <=> D-Tagatose (R13545, EC 5.3.1.4). Catalysed by L-arabinose isomerase: Pedsa_0354.
- Arabinan <=> L-Arabinose. Arabinan + H2O <=> Arabinan + L-Arabinose (R01762, EC 3.2.1.55). Catalysed by alpha-L-arabinofuranosidase: Pedsa_3428, Pedsa_3429; arabinoxylan arabinofuranohydrolase: Pedsa_2569, Pedsa_2570, Pedsa_2574.
- Lactose <=> alpha-D-Glucose + D-Galactose. Lactose + H2O <=> alpha-D-Glucose + D-Galactose (R01678, EC 3.2.1.23). Catalysed by beta-galactosidase: Pedsa_0299, Pedsa_0469, Pedsa_0797, Pedsa_0799, Pedsa_0843, Pedsa_2187, Pedsa_3071, Pedsa_3164, Pedsa_3404, Pedsa_3738.
- Raffinose <=> Sucrose. Raffinose + H2O <=> D-Galactose + Sucrose (R01103, EC 3.2.1.22). Catalysed by alpha-galactosidase: Pedsa_0496, Pedsa_2573, Pedsa_3616.
- Melibiose <=> D-Glucose. Melibiose + H2O <=> D-Galactose + D-Glucose (R01101, EC 3.2.1.22). Catalysed by alpha-galactosidase: Pedsa_0496, Pedsa_2573, Pedsa_3616.
- D-Gal alpha 1->6D-Gal alpha 1->6D-Glucose <=> D-Galactose. D-Gal alpha 1->6D-Gal alpha 1->6D-Glucose + H2O <=> D-Galactose + Melibiose (R05549, EC 3.2.1.22). Catalysed by alpha-galactosidase: Pedsa_0496, Pedsa_2573, Pedsa_3616.
